One subsystem of AGORA2 Bifidobacterium bifidum ATCC 29521, a genome-scale metabolic model of Bifidobacterium bifidum ATCC 29521, version 2.01: 15 reactions and 11 genes.

reaction | equation | compartment | EC | gene rule | PMID
N-acetylgalactosamine kinase (6-phosphate) | N-acetyl-D-galactosamine + ATP => N-Acetyl-D-galactosamine 6-phosphate + ADP + H+ | cytosol | 2.7.1.157 | - | -
N-acetylgalactosamine-6-phosphate amidohydrolase | N-Acetyl-D-galactosamine 6-phosphate + H2O => Acetate + D-galactosamine-6-phosphate | cytosol | 3.5.1.25 | - | -
Galactosamine-6-phosphate deaminase | D-galactosamine-6-phosphate + H2O => Ammonium + D-Tagatose 6-phosphate | cytosol | - | - | -
Hexosaminidase | N,N-diacetylchitobiose + H2O <=> 2 N-acetyl-D-glucosamine | cytosol | 3.2.1.52 | BBBF_RS03465 or BBBF_RS00090 or BBBF_RS07635 or BBBF_RS04995 | -
N-Acetylglucosamine Kinase | N-acetyl-D-glucosamine + ATP => N-acetyl-D-glucosamine 6-phosphate(2-) + ADP + H+ | cytosol | 2.7.1.59 | - | -
N-Acetylglucosamine-6-Phosphate Deacetylase | N-acetyl-D-glucosamine 6-phosphate(2-) + H2O => Acetate + D-Glucosamine 6-phosphate | cytosol | 3.5.1.25 | BBBF_RS07280 | -
Glucosamine-6-Phosphate Deaminase | D-Glucosamine 6-phosphate + H2O => D-Fructose 6-phosphate + Ammonium | cytosol | 3.5.99.6 | nagB | -
Glutamine-Fructose-6-Phosphate Transaminase | D-Fructose 6-phosphate + L-glutamine => D-Glucosamine 6-phosphate + L-glutamate | cytosol | 2.6.1.16 | - | -
N-Acetyl-D-Mannosamine Kinase | N-acetyl-D-mannosamine + ATP => N-acetyl-D-mannosamine 6-phosphate(2-) + ADP + H+ | cytosol | 2.7.1.60 | BBBF_RS07055 | -
UDP-N-Acetylglucosamine Diphosphorylase | N-Acetyl-D-glucosamine 1-phosphate + H+ + UTP => Diphosphate + UDP-N-acetyl-alpha-D-glucosamine(2-) | cytosol | 2.7.7.23 | glmU and glmU | -
UDP-N-acetylglucosamine 2-epimerase | UDP-N-acetyl-alpha-D-glucosamine(2-) <=> UDP-N-acetyl-D-mannosamine | cytosol | 5.1.3.14 | - | -
beta-1,4-N-acetylmannosaminyltransferase | UDP-N-acetyl-D-mannosamine + Undecaprenyl diphospho N-acetyl-glucosamine <=> N-Acetyl-beta-D-mannosaminyl-1,4-N-acetyl-D- glucosaminyldiphosphoundecaprenol + H+ + UDP | cytosol | 2.4.1.187 | - | -
UDP-N-Acetylglucosamine 4-Epimerase | UDP-N-acetyl-alpha-D-glucosamine(2-) <=> UDP-N-acetyl-D-galactosamine(2-) | cytosol | 5.1.3.7 | galE or galE | -
UDP-N-acetylglucosamine 1-carboxyvinyltransferase (EC 2.5.1.7) | Phosphoenolpyruvate + UDP-N-acetyl-alpha-D-glucosamine(2-) <=> phosphate + UDP-N-acetyl-3-O-(1-carboxyvinyl)-D-glucosamine | cytosol | 2.5.1.7 | murA | -
UDPgalactopyranose mutase | UDP-D-galactose(2-) => UDP-D-galacto-1,4-furanose | cytosol | 5.4.99.9 | glf or glf | -

Genes: BBBF_RS07280, BBBF_RS03465, BBBF_RS00090, BBBF_RS07635, BBBF_RS04995, BBBF_RS07055, nagB, galE, murA, glmU, glf

Subsystem: Aminosugar metabolism